Vitamin B2 metabolism in Edwardsiella tarda FL6-60
Subsystem of AGORA 1.03 Edwardsiella tarda FL6-60, a genome-scale metabolic model of Edwardsiella tarda FL6-60. It holds 13 reactions and 14 genes.

1. 3,4-Dihydroxy-2-butanone-4-phosphate synthase, EC 4.1.99.12
   D-ribulose 5-phosphate(2-) -> 3,4-dihydroxy-2-butanone 4-phosphate + Formate + H+  (cytosol)
   Genes: 6666666.59001.peg.1961 and 6666666.59001.peg.436

2. riboflavin synthase, EC 2.5.1.78, 2.5.1.9
   4-(1-D-Ribitylamino)-5-aminouracil + 3,4-dihydroxy-2-butanone 4-phosphate -> 6,7-Dimethyl-8-(1-D-ribityl)lumazine + 2 H2O + phosphate  (cytosol)
   Genes: 6666666.59001.peg.935

3. riboflavin synthase, EC 2.5.1.9
   2 6,7-Dimethyl-8-(1-D-ribityl)lumazine -> 4-(1-D-Ribitylamino)-5-aminouracil + Riboflavin  (cytosol)
   Genes: 6666666.59001.peg.1505

4. Riboflavin Kinase, EC 2.7.1.26
   ATP + Riboflavin -> ADP + FMN + H+  (cytosol)
   Genes: 6666666.59001.peg.542 and 6666666.59001.peg.542

5. FMN Adenylyltransferase, EC 2.7.7.2
   ATP + FMN + H+ -> FAD + Diphosphate  (cytosol)
   Genes: 6666666.59001.peg.542 and 6666666.59001.peg.542

6. FMN reductase, EC 1.5.1.-, 1.5.1.38, 1.5.1.39
   FMN + H+ + NADPH -> Reduced FMN + NADP+  (cytosol)
   Genes: 6666666.59001.peg.2112

7. Ferroxidase, EC 1.16.3.1
   4 Fe2+ + 4 H+ + O2 -> 4 Fe3+ + 2 H2O  (cytosol)
   Genes: 6666666.59001.peg.1707 or 6666666.59001.peg.2610 or 6666666.59001.peg.1460

8. GTP cyclohydrolase II
   GTP + 3 H2O -> 2,5-Diamino-6-hydroxy-4-(5-phosphoribosylamino)-pyrimidine + Formate + 2 H+ + Diphosphate  (cytosol)
   Genes: 6666666.59001.peg.1961

9. diaminohydroxyphosphoribosylaminopyrimidine deaminase
   2,5-Diamino-6-hydroxy-4-(5-phosphoribosylamino)-pyrimidine + H2O + H+ -> 5-Amino-6-(5-phosphoribosylamino)uracil + Ammonium  (cytosol)
   Genes: 6666666.59001.peg.934 and 6666666.59001.peg.934

10. 5-amino-6-(5-phosphoribosylamino)uracil reductase, EC 1.1.1.193
   5-Amino-6-(5-phosphoribosylamino)uracil + H+ + NADPH -> 5-Amino-6-(5-phosphoribitylamino)uracil + NADP+  (cytosol)
   Genes: 6666666.59001.peg.934

11. pyrimidine phosphatase, EC 3.1.3.-, 3.1.3.104
   5-Amino-6-(5-phosphoribitylamino)uracil + H2O -> 4-(1-D-Ribitylamino)-5-aminouracil + phosphate  (cytosol)

12. GTP diphosphokinase, EC 2.7.6.5
   ATP + GTP -> AMP + Guanosine 3-diphosphate 5-triphosphate + H+  (cytosol)
   Genes: 6666666.59001.peg.29 or 6666666.59001.peg.2554

13. 5-Nucleotidase (dTMP), EC 3.1.3.35, 3.1.3.5, 3.1.3.89
   H2O + NMN -> phosphate + N-Ribosylnicotinamide  (cytosol)
   Genes: 6666666.59001.peg.3282 or 6666666.59001.peg.991